Purine and Pyrimidine Biosynthesis in Gardnerella vaginalis 409 05
Subsystem of EMBL GEMs Gardnerella vaginalis 409 05, a genome-scale metabolic model of Gardnerella vaginalis 409 05. It holds 21 reactions and 20 genes.
The model file names no subsystems; reactions are grouped by the subsystem or pathway that their identifiers have in BiGG, VMH, KEGG or MetaCyc, so a group may be only a fragment of its pathway.

1. Adenylosuccinate synthase, EC 6.3.4.4
   L-Aspartate + GTP + IMP -> N6-(1,2-Dicarboxyethyl)-AMP + GDP + 2 H+ + Phosphate  (cytosol)
   Genes: WP_012913739.1

2. Adenylsuccinate lyase, EC 4.3.2.2
   N6-(1,2-Dicarboxyethyl)-AMP <-> AMP + Fumarate  (cytosol)
   Genes: WP_012914127.1

3. Adenylosuccinate lyase, EC 4.3.2.2
   (S)-2-[5-Amino-1-(5-phospho-D-ribosyl)imidazole-4-carboxamido]succinate <-> 5-Amino-1-(5-Phospho-D-ribosyl)imidazole-4-carboxamide + Fumarate  (cytosol)
   Genes: WP_012914127.1

4. Phosphoribosylaminoimidazolecarboxamide formyltransferase, EC 2.1.2.3
   10-Formyltetrahydrofolate + 5-Amino-1-(5-Phospho-D-ribosyl)imidazole-4-carboxamide <-> 5-Formamido-1-(5-phospho-D-ribosyl)imidazole-4-carboxamide + 5,6,7,8-Tetrahydrofolate  (cytosol)
   Genes: WP_041160581.1

5. IMP cyclohydrolase, EC 3.5.4.10
   H2O + IMP <-> 5-Formamido-1-(5-phospho-D-ribosyl)imidazole-4-carboxamide  (cytosol)
   Genes: WP_041160581.1

6. Phosphoribosylaminoimidazole carboxylase, EC 6.3.4.18
   5-amino-1-(5-phospho-D-ribosyl)imidazole + ATP + Bicarbonate -> 5-phosphoribosyl-5-carboxyaminoimidazole + ADP + H+ + Phosphate  (cytosol)
   Genes: WP_004108378.1

7. Phosphoribosylaminoimidazole carboxylase (mutase rxn), EC 5.4.99.18
   5-amino-1-(5-phospho-D-ribosyl)imidazole-4-carboxylate <-> 5-phosphoribosyl-5-carboxyaminoimidazole  (cytosol)
   Genes: WP_012914358.1

8. Aspartate carbamoyltransferase, EC 2.1.3.2
   L-Aspartate + Carbamoyl phosphate -> N-Carbamoyl-L-aspartate + H+ + Phosphate  (cytosol)

9. Dihydroorotase, EC 3.5.2.3
   (S)-Dihydroorotate + H2O <-> N-Carbamoyl-L-aspartate + H+  (cytosol)
   Genes: WP_012914271.1

10. CTP synthase (glutamine), EC 6.3.4.2
   ATP + L-Glutamine + H2O + UTP -> ADP + CTP + L-Glutamate + 2 H+ + Phosphate  (cytosol)
   Genes: WP_012913898.1

11. Dihydroorotic acid (menaquinone-8)
   (S)-Dihydroorotate + Menaquinone 8 -> Menaquinol 8 + Orotate  (cytosol)
   Genes: WP_012913848.1 or (WP_012914268.1 and WP_012914269.1)

12. Orotate phosphoribosyltransferase, EC 2.4.2.10
   Orotidine 5'-phosphate + Diphosphate <-> Orotate + 5-Phospho-alpha-D-ribose 1-diphosphate  (cytosol)
   Genes: WP_012914267.1

13. Glutamine phosphoribosyldiphosphate amidotransferase, EC 2.4.2.14
   L-Glutamine + H2O + 5-Phospho-alpha-D-ribose 1-diphosphate -> L-Glutamate + Diphosphate + 5-Phospho-beta-D-ribosylamine  (cytosol)
   Genes: WP_004108359.1

14. Phosphoribosylglycinamide synthase, EC 6.3.4.13
   ATP + Glycine + 5-Phospho-beta-D-ribosylamine <-> ADP + N1-(5-Phospho-D-ribosyl)glycinamide + H+ + Phosphate  (cytosol)
   Genes: WP_004108363.1

15. GAR transformylase-T, EC 2.1.2.-
   ATP + Formate + N1-(5-Phospho-D-ribosyl)glycinamide -> ADP + N2-Formyl-N1-(5-phospho-D-ribosyl)glycinamide + H+ + Phosphate  (cytosol)
   Genes: WP_012914354.1

16. Phosphoribosylformylglycinamidine synthase, EC 6.3.5.3
   ATP + N2-Formyl-N1-(5-phospho-D-ribosyl)glycinamide + L-Glutamine + H2O -> ADP + 2-(Formamido)-N1-(5-phospho-D-ribosyl)acetamidine + L-Glutamate + H+ + Phosphate  (cytosol)
   Genes: WP_012914356.1

17. Dihydoorotic acid dehydrogenase  irreversible, EC 1.3.99.11
   (S)-Dihydroorotate + O2 -> Hydrogen peroxide + Orotate  (cytosol)
   Genes: WP_012913848.1

18. IMP dehydrogenase, EC 1.1.1.205
   H2O + IMP + NAD+ -> H+ + NADH + Xanthosine 5'-phosphate  (cytosol)
   Genes: WP_004106592.1

19. GMP synthase, EC 6.3.5.2
   ATP + L-Glutamine + H2O + Xanthosine 5'-phosphate -> AMP + L-Glutamate + GMP + 2 H+ + Diphosphate  (cytosol)
   Genes: WP_004111344.1

20. Orotidine-5'-phosphate decarboxylase, EC 4.1.1.23
   H+ + Orotidine 5'-phosphate -> CO2 + UMP  (cytosol)
   Genes: WP_004106386.1 or WP_012914270.1

21. Phosphoribosylaminoimidazolesuccinocarboxamide synthase, EC 6.3.2.6
   5-amino-1-(5-phospho-D-ribosyl)imidazole-4-carboxylate + L-Aspartate + ATP -> (S)-2-[5-Amino-1-(5-phospho-D-ribosyl)imidazole-4-carboxamido]succinate + ADP + H+ + Phosphate  (cytosol)
   Genes: WP_012914355.1

Genes: WP_012914127.1, WP_012913739.1, WP_041160581.1, WP_004108378.1, WP_012914358.1, WP_012913898.1, WP_012913848.1, WP_012914268.1, WP_012914269.1, WP_012914271.1, WP_012914354.1, WP_004108359.1, WP_004111344.1, WP_004106592.1, WP_004106386.1, WP_012914270.1, WP_012914267.1, WP_004108363.1, WP_012914355.1, WP_012914356.1